One subsystem of AGORA2 Enterococcus faecalis B1532, a genome-scale metabolic model of Enterococcus faecalis B1532, version 2.01: 4 reactions and 5 genes.

1. Dimethylallyltranstransferase, EC 2.5.1.1
   Dimethylallyl diphosphate + Isopentenyl diphosphate -> Geranyl diphosphate + Diphosphate  (cytosol)
   Genes: S97_RS08775 and unknown genes

2. Geranyltranstransferase, EC 2.5.1.10
   Geranyl diphosphate + Isopentenyl diphosphate -> Farnesyl diphosphate + Diphosphate  (cytosol)
   Genes: S97_RS08775 and unknown genes

3. Farnesyltranstransferase, EC 2.5.1.29
   Farnesyl diphosphate + Isopentenyl diphosphate -> 2-trans,6-trans,10-trans-geranylgeranyl diphosphate(3-) + Diphosphate  (cytosol)
   Genes: (S97_RS13990 or S97_RS19575) or S97_RS19570

4. Farnesyltranstransferase (Trans, Trans, Cis-Geranylgeranyl Diphosphate-Generating), EC 2.5.1.-
   Farnesyl diphosphate + Isopentenyl diphosphate -> Diphosphate + trans,trans,cis-Geranylgeranyl diphosphate  (cytosol)
   Genes: S97_RS15845

Genes: S97_RS08775, S97_RS13990, S97_RS19575, S97_RS19570, S97_RS15845

Subsystem: Cholesterol metabolism